One subsystem of EMBL GEMs Microbacterium gubbeenense DSM 15944, a genome-scale metabolic model of Microbacterium gubbeenense DSM 15944: 81 reactions and 68 genes.
The model file names no subsystems; reactions are grouped by the subsystem or pathway that their identifiers have in BiGG, VMH, KEGG or MetaCyc, so a group may be only a fragment of its pathway.

- (S)-Propane-1,2-diol [extracellular space] <-> (S)-Propane-1,2-diol [cytosol]. S-Propane-1,2-diol facilitated transport, no gene assigned.
- 5-Dehydro-D-gluconate + H+ + NADPH <-> D-Gluconate + NADP+ in the cytosol. 5-dehydro-D-gluconate reductase (EC 1.1.1.69), encoded by G510_RS0109220 [WP_029153407_1].
- ATP + D-Gluconate -> 6-Phospho-D-gluconate + ADP + H+ in the cytosol. Gluconokinase (EC 2.7.1.12), encoded by G510_RS0105115 [WP_029152758_1].
- N-Acetyl-D-glucosamine 6-phosphate + H2O -> Acetate + D-Glucosamine 6-phosphate in the cytosol. N-acetylglucosamine-6-phosphate deacetylase (EC 3.5.1.25), encoded by G510_RS15115 [WP_036321687_1].
- D-Glucosamine 6-phosphate + H2O -> D-Fructose 6-phosphate + Ammonium in the cytosol. Glucosamine-6-phosphate deaminase (EC 3.5.99.6), encoded by G510_RS0102345 [WP_029152285_1] or WP_051216200.1.
- D-Mannitol 1-phosphate + NAD+ <-> D-Fructose 6-phosphate + H+ + NADH in the cytosol. Mannitol-1-phosphate 5-dehydrogenase (EC 1.1.1.17), encoded by G510_RS0106110 [WP_029152920_1].
- D-Mannose 6-phosphate <-> D-Fructose 6-phosphate in the cytosol. Mannose-6-phosphate isomerase (EC 5.3.1.8), encoded by G510_RS0104440 [WP_029152645_1] or G510_RS0106060 [WP_029152911_1] or manA [WP_029152955_1].
- Methanol + NAD+ <-> Formaldehyde + H+ + NADH in the cytosol. Alcohol dehydrogenase (methanol) (EC 1.1.1.244), no gene assigned.
- D-Glyceraldehyde + H+ + NADH <-> Glycerol + NAD+ in the cytosol. Alcohol dehydrogenase (glycerol) (EC 1.1.1.72), encoded by G510_RS0103570 [WP_029152497_1].
- ATP + Glycerol -> ADP + Glycerol 3-phosphate + H+ in the cytosol. Glycerol kinase (EC 2.7.1.30), encoded by glpK [WP_029152026_1].
- Glycerol 3-phosphate + NADP+ <-> Dihydroxyacetone phosphate + H+ + NADPH in the cytosol. Glycerol-3-phosphate dehydrogenase (NADP) (EC 1.1.1.94), encoded by WP_084644154.1.
- L-Rhamnulose 1-phosphate <-> Dihydroxyacetone phosphate + L-Lactaldehyde in the cytosol. Rhamnulose-1-phosphate aldolase (EC 4.1.2.19), no gene assigned.
- H2O + L-Lactaldehyde + NAD+ -> 2 H+ + L-Lactate + NADH in the cytosol. Lactaldehyde dehydrogenase (EC 1.2.1.22), encoded by G510_RS0103570 [WP_029152497_1] or G510_RS0112050 [WP_029153828_1].
- Glycerol 3-phosphate + H2O -> Glycerol + Phosphate in the cytosol. Glycerol-3-phosphatase (EC 3.1.3.21), encoded by G510_RS0109370 [WP_036322661_1].
- Butanal + H2O + NAD+ -> Butyrate (n-C4:0) + 2 H+ + NADH in the cytosol. Aldehyde dehydrogenase (butanal, NAD), encoded by G510_RS0112050 [WP_029153828_1].
- Acetyl-CoA + Butyrate (n-C4:0) -> Acetate + Butanoyl-CoA in the cytosol. Acetyl-CoA:butyrate-CoA transferase (EC 2.8.3.8), no gene assigned.
- Allantoate + 2 H+ + 2 H2O -> CO2 + 2 Ammonium + (-)-Ureidoglycolate in the cytosol. Allantoate amidohydrolase (EC 3.5.3.9), encoded by G510_RS0112545 [WP_029153899_1].
- L-Arabinose <-> L-Ribulose in the cytosol. L-arabinose isomerase (EC 5.3.1.4), encoded by araA [WP_029152117_1].
- ATP + L-Ribulose -> ADP + H+ + L-Ribulose 5-phosphate in the cytosol. L-ribulokinase (L-ribulose) (EC 2.7.1.16), encoded by G510_RS0101340 [WP_029152119_1].
- L-Ribulose 5-phosphate <-> D-Xylulose 5-phosphate in the cytosol. L-ribulose-phosphate 4-epimerase (EC 5.1.3.4), encoded by G510_RS0101335 [WP_029152118_1].
- L-Arginine + H2O -> L-Citrulline + Ammonium in the cytosol. Arginine deiminase (EC 3.5.3.6), encoded by ddaH [WP_029154101_1].
- H2O + Cyclic diguanosine monophosphate -> H+ + 5-Phosphoguanylyl(3->5)guanosine in the cytosol. 3,5-cyclic-nucleotide phosphodiesterase, encoded by G510_RS0104320 [WP_029152626_1].
- ATP + D-Fructose 1-phosphate -> ADP + D-Fructose 1,6-bisphosphate + H+ in the cytosol. Fructose-1-phosphate kinase (EC 2.7.1.56), encoded by G510_RS0103405 [WP_029152466_1].
- D-Galactonate -> 2-Dehydro-3-deoxy-D-galactonate + H2O in the cytosol. Galactonate dehydratase (EC 4.2.1.6), encoded by dgoD [WP_029154217_1].
- 2-Dehydro-3-deoxy-D-galactonate + ATP -> 2-Dehydro-3-deoxy-D-galactonate 6-phosphate + ADP + H+ in the cytosol. 2-dehydro-3-deoxygalactonokinase (EC 2.7.1.58), no gene assigned.
- 2-Dehydro-3-deoxy-D-galactonate 6-phosphate <-> Glyceraldehyde 3-phosphate + Pyruvate in the cytosol. 2-dehydro-3-deoxy-6-phosphogalactonate aldolase (EC 4.1.2.55), encoded by G510_RS0114630 [WP_029154218_1].
- Methylisocitrate <-> Pyruvate + Succinate in the cytosol. Methylisocitrate lyase (EC 4.1.3.30), encoded by prpB [WP_029153295_1].
- Beta D-Galactose -> D-Galactose in the periplasm. Aldose-1-epimerase (EC 5.1.3.3), encoded by G510_RS0104135 [WP_029152595_1].
- H2O + Melibiose -> D-Galactose + D-Glucose in the cytosol. A-galactosidase (melibiose) (EC 3.2.1.22), encoded by melA [WP_029152135_1] or WP_084644251.1.
- ATP + D-Galactose <-> ADP + Alpha-D-Galactose 1-phosphate + H+ in the cytosol. Galactokinase (EC 2.7.1.6), encoded by galK [WP_029153195_1].
- D-Glucose <-> D-Fructose in the cytosol. Xylose isomerase (EC 5.3.1.5), encoded by xylA [WP_029152986_1].
- ATP + D-Fructose -> ADP + D-Fructose 6-phosphate + H+ in the cytosol. Hexokinase (D-fructose:ATP) (EC 2.7.1.4), encoded by G510_RS0102510 [WP_029152312_1] or G510_RS0106590 [WP_029152991_1] or G510_RS17185 [WP_051216794_1].
- D-Glucarate -> 5-Dehydro-4-deoxy-D-glucarate + H2O in the cytosol. Glucarate dehydratase (EC 4.2.1.40), encoded by WP_029154143.1 or G510_RS0114220 [WP_084644410_1].
- 5-Dehydro-4-deoxy-D-glucarate -> 2-Hydroxy-3-oxopropanoate + Pyruvate in the cytosol. 5-dehydro-4-deoxyglucarate aldolase (EC 4.1.2.20), no gene assigned.
- 2-Hydroxy-3-oxopropanoate + H+ + NADH <-> (R)-Glycerate + NAD+ in the cytosol. Tartronate semialdehyde reductase (EC 1.1.1.60), no gene assigned.
- D-Glucuronate <-> D-Fructuronate in the cytosol. Glucuronate isomerase (D-glucuronate) (EC 5.3.1.12), no gene assigned.
- D-Mannonate + NAD+ <-> D-Fructuronate + H+ + NADH in the cytosol. Mannonate oxidoreductase (EC 1.1.1.57), encoded by G510_RS0110145 [WP_051216664_1].
- 5-Dehydro-D-gluconate + H+ + NADH <-> L-Idonate + NAD+ in the cytosol. L-idonate 5-dehydrogenase (EC 1.1.1.366), encoded by G510_RS0109215 [WP_029153406_1].
- 5-Dehydro-D-gluconate + H+ + NADPH -> L-Idonate + NADP+ in the cytosol. L-indonate 5-dehydrogenase (NADP) (EC 1.1.1.264), encoded by G510_RS0109215 [WP_029153406_1].
- Myo-Inositol + NADP+ <-> H+ + NADPH + 2-Inosose in the cytosol. Ketoinositol reductase, encoded by G510_RS0114385 [WP_029154178_1].
- H2O + Lactose -> D-Galactose + D-Glucose in the cytosol. B-galactosidase (EC 3.2.1.23), encoded by G510_RS0106710 [WP_029153007_1] or WP_084644267.1.
- H2O + Lactose -> D-Galactose + D-Glucose in the periplasm. B-galactosidase (EC 3.2.1.23), no gene assigned.
- H2O + Oxaloacetate + Propanoyl-CoA -> 2-Methylcitrate + CoA + H+ in the cytosol. 2-methylcitrate synthase (EC 2.3.3.5), no gene assigned.
- Maltoheptaose + Phosphate <-> D-Glucose 1-phosphate + Maltohexaose in the cytosol. Maltodextrin phosphorylase (maltoheptaose) (EC 2.4.1.1), no gene assigned.
- Maltopentaose + Phosphate <-> D-Glucose 1-phosphate + Maltotetraose in the cytosol. Maltodextrin phosphorylase (maltopentaose) (EC 2.4.1.1), no gene assigned.
- Maltohexaose + Phosphate <-> D-Glucose 1-phosphate + Maltopentaose in the cytosol. Maltodextrin phosphorylase (maltohexaose) (EC 2.4.1.1), no gene assigned.
- D-Glucose 1-phosphate <-> D-Glucose 6-phosphate in the cytosol. Phosphoglucomutase (EC 5.4.2.5), encoded by pgm [WP_029154173_1].
- D-Glucose 6-phosphate + UDPglucose -> H+ + Alpha,alpha'-Trehalose 6-phosphate + UDP in the cytosol. Alpha,alpha-trehalose-phosphate synthase (UDP-forming) (EC 2.4.1.15), encoded by G510_RS0101315 [WP_029152115_1].
- H2O + Alpha,alpha'-Trehalose 6-phosphate -> Phosphate + Trehalose in the cytosol. Trehalose-phosphatase (EC 3.1.3.12), encoded by WP_051216196.1 or (G510_RS0102790 [WP_036321708_1] and WP_051216196.1).
- Trehalose <-> Maltose in the cytosol. Maltose trehalose isomerase (EC 5.4.99.16), no gene assigned.
- H2O + Maltotetraose -> D-Glucose + Maltotriose in the cytosol. Maltodextrin glucosidase (maltotetraose), no gene assigned.
- H2O + Maltotriose -> D-Glucose + Maltose in the cytosol. Maltodextrin glucosidase (maltotriose) (EC 3.2.1.20), no gene assigned.
- D-Mannonate -> 2-Dehydro-3-deoxy-D-gluconate + H2O in the cytosol. D-mannonate hydrolyase (EC 4.2.1.8), no gene assigned.
- 2-Dehydro-3-deoxy-D-gluconate + ATP -> 2-Dehydro-3-deoxy-D-gluconate 6-phosphate + ADP + H+ in the cytosol. 2-dehydro-3-deoxygluconokinase (EC 2.7.1.45), encoded by WP_036323744.1.
- H+ + NADPH + O2 + Phenylacetyl-CoA -> H2O + NADP+ + Ring 1,2-epoxyphenylacetyl-CoA in the cytosol. Ring 1,2-phenylacetyl-CoA epoxidase (NADPH), no gene assigned.
- Ring 1,2-epoxyphenylacetyl-CoA <-> 2-oxepin-2(3H)-ylideneacetyl-CoA in the cytosol. Ring 1,2-epoxyphenylacetyl-CoA isomerase (oxepin-CoA forming), encoded by G510_RS16100 [WP_036322541_1].
- 2-oxepin-2(3H)-ylideneacetyl-CoA + 2 H2O + NADP+ -> 3-oxo-5,6-dehydrosuberyl-CoA + 2 H+ + NADPH in the cytosol. Oxepin-CoA hydrolase/ 3-oxo-5,6-dehydrosuberyl-CoA semialdehyde dehydrogenase (NADP+), encoded by G510_RS0108500 [WP_029153291_1].
- 3-oxo-5,6-dehydrosuberyl-CoA + CoA -> 2,3-dehydroadipyl-CoA + Acetyl-CoA in the cytosol. 3-oxo-5,6-dehydrosuberyl-CoA thiolase (EC 2.3.1.223), encoded by G510_RS0108540 [WP_029153297_1] and G510_RS16100 [WP_036322541_1].
- 2,3-dehydroadipyl-CoA + H2O <-> (3S)-3-Hydroxyadipyl-CoA in the cytosol. 2,3-dehydroadipyl-CoA hydratase (EC 4.2.1.17), encoded by G510_RS0100545 [WP_029151984_1] or G510_RS0108555 [WP_029153299_1].
- (3S)-3-Hydroxyadipyl-CoA + NAD+ <-> H+ + NADH + 3-Oxoadipyl-CoA in the cytosol. 3-hydroxyadipyl-CoA dehydrogenase (NAD+) (EC 1.1.1.35), no gene assigned.
- 2-Phosphoglycolate + H2O -> Glycolate + Phosphate in the cytosol. Phosphoglycolate phosphatase (EC 3.1.3.18), encoded by G510_RS0113415 [WP_029154023_1].
- Glycolate + Ubiquinone-8 -> Glyoxylate + Ubiquinol-8 in the cytosol. Glycolate oxidase, encoded by G510_RS16025 [WP_084644276_1].
- Glycolate + Menaquinone 8 -> Glyoxylate + Menaquinol 8 in the cytosol. Glycolate oxidase, encoded by G510_RS16025 [WP_084644276_1].
- 2-Demethylmenaquinone 8 + Glycolate -> 2-Demethylmenaquinol 8 + Glyoxylate in the cytosol. Glycolate oxidase, encoded by G510_RS16025 [WP_084644276_1].
- D-Mannose 1-phosphate <-> D-Mannose 6-phosphate in the cytosol. Phosphomannomutase (EC 5.4.2.8), encoded by glmM [WP_029152418_1] or G510_RS0103145 [WP_029152421_1] or G510_RS0106145 [WP_036322194_1].
- H2O + D-Mannose 6-phosphate -> D-Mannose + Phosphate in the cytosol. Mannose 6-phosphate phosphatase, encoded by G510_RS0111135 [WP_029153690_1].
- ATP + D-Mannose -> ADP + H+ + D-Mannose 6-phosphate in the cytosol. Hexokinase (D-mannose:ATP) (EC 2.7.1.7), encoded by G510_RS17185 [WP_051216794_1].
- 2-Deoxy-D-ribose 1-phosphate <-> 2-Deoxy-D-ribose 5-phosphate in the cytosol. Phosphopentomutase 2 (deoxyribose) (EC 5.4.2.7), no gene assigned.
- 2-Deoxy-D-ribose 5-phosphate -> Acetaldehyde + Glyceraldehyde 3-phosphate in the cytosol. Deoxyribose-phosphate aldolase (EC 4.1.2.4), encoded by WP_029153829.1.
- Acetaldehyde + H2O + NAD+ -> Acetate + 2 H+ + NADH in the cytosol. Aldehyde dehydrogenase (acetaldehyde, NAD) (EC 1.2.1.5), encoded by G510_RS0112050 [WP_029153828_1] or G510_RS0114185 [WP_029154144_1].
- Phosphate + Propanoyl-CoA -> CoA + Propanoyl phosphate in the cytosol. Phosphate acetyltransferase (EC 2.3.1.8), no gene assigned.
- ADP + Propanoyl phosphate <-> ATP + Propionate (n-C3:0) in the cytosol. Propionate kinase (EC 2.7.2.15), encoded by G510_RS0102795 [WP_029152363_1] or WP_051216196.1.
- ATP + D-Ribose -> ADP + H+ + Alpha-D-Ribose 5-phosphate in the cytosol. Ribokinase (EC 2.7.1.15), encoded by rbsK [WP_029153164_1] or WP_036321695.1.
- L-Rhamnose <-> L-Rhamnulose in the cytosol. L-rhamnose isomerase (EC 5.3.1.14), encoded by rhaI [WP_029153658_1].
- ATP + L-Rhamnulose -> ADP + H+ + L-Rhamnulose 1-phosphate in the cytosol. Rhamnulokinase (EC 2.7.1.5), encoded by G510_RS0110855 [WP_029153648_1] or G510_RS16550 [WP_051216687_1].
- H2O + Sucrose -> D-Fructose + D-Glucose in the cytosol. Sucrose hydrolyzing enzyme (EC 3.2.1.48), no gene assigned.
- UDPglucose <-> UDPgalactose in the cytosol. UDPglucose 4-epimerase (EC 5.1.3.2), encoded by galE [WP_029152352_1] or G510_RS15710 [WP_051216505_1].
- D-Xylose <-> D-Xylulose in the cytosol. Xylose isomerase (EC 5.3.1.5), encoded by xylA [WP_029152986_1].
- ATP + D-Xylulose -> ADP + H+ + D-Xylulose 5-phosphate in the cytosol. Xylulokinase (EC 2.7.1.17), encoded by G510_RS0110150 [WP_029153548_1] or xylB [WP_051216501_1].
- Formyl-CoA + Oxalate <-> Formate + Oxalyl-CoA in the cytosol. Formyl-CoA Transferase (EC 2.8.3.16), encoded by WP_084644280.1.
- H+ + Oxalyl-CoA -> CO2 + Formyl-CoA in the cytosol. Oxalyl-CoA decarboxylase (EC 4.1.1.8), no gene assigned.

Subsystem: Alternate Carbon Metabolism